Pathway: Fatty acid metabolism - Scyliorhinus canicula (smaller spotted catshark)
KEGG pathway scau01212
Organism: Scyliorhinus canicula (smaller spotted catshark) (Eukaryotes > Animals > other Vertebrates > Cartilaginous fishes)
The steps and any description are KEGG's general ones. This genome's genes are matched to them by orthology.
Class: Pathway map

## Fatty acid biosynthesis, elongation (module M00083, complete in this genome)
Step 1: Acetyl-[acyl-carrier protein] + Malonyl-[acyl-carrier protein] => Acetoacetyl-[acp]. Acetyl-[acyl-carrier protein] + Malonyl-[acyl-carrier protein] <=> Acetoacetyl-[acp] + CO2 + Acyl-carrier protein (R04355, EC 2.3.1.179, 2.3.1.85). Catalysed by fatty acid synthase, animal type: fasn (119953326); 3-oxoacyl-[acyl-carrier-protein] synthase II: oxsm (119966107).
Step 2: Acetoacetyl-[acp] => (3R)-3-Hydroxybutanoyl-[acyl-carrier protein]. (3R)-3-Hydroxybutanoyl-[acyl-carrier protein] + NADP+ <=> Acetoacetyl-[acp] + NADPH + H+ (R04533, EC 2.3.1.85). Catalysed by fatty acid synthase, animal type: fasn.
Step 3: (3R)-3-Hydroxybutanoyl-[acyl-carrier protein] => But-2-enoyl-[acyl-carrier protein]. (3R)-3-Hydroxybutanoyl-[acyl-carrier protein] <=> But-2-enoyl-[acyl-carrier protein] + H2O (R04428, EC 2.3.1.85, 4.2.1.-). Catalysed by fatty acid synthase, animal type: fasn; 3-hydroxyacyl-thioester dehydratase, animal type: 119973055.
Step 4: But-2-enoyl-[acyl-carrier protein] => Butyryl-[acp]. Butyryl-[acp] + NADP+ <=> But-2-enoyl-[acyl-carrier protein] + NADPH + H+ (R04430, EC 2.3.1.85, 1.3.1.-). Catalysed by fatty acid synthase, animal type: fasn; mitochondrial enoyl-[acyl-carrier protein] reductase / trans-2-enoyl-CoA reductase: mecr (119965492).
Step 5: Butyryl-[acp] + Malonyl-[acyl-carrier protein] => 3-Oxohexanoyl-[acp]. Butyryl-[acp] + Malonyl-[acyl-carrier protein] <=> 3-Oxohexanoyl-[acp] + CO2 + Acyl-carrier protein (R04952, EC 2.3.1.179, 2.3.1.85). Catalysed by fatty acid synthase, animal type: fasn; 3-oxoacyl-[acyl-carrier-protein] synthase II: oxsm.
Step 6: 3-Oxohexanoyl-[acp] => (3R)-3-Hydroxyhexanoyl-[acyl-carrier protein]. (3R)-3-Hydroxyhexanoyl-[acyl-carrier protein] + NADP+ <=> 3-Oxohexanoyl-[acp] + NADPH + H+ (R04953, EC 2.3.1.85). Catalysed by fatty acid synthase, animal type: fasn.
Step 7: (3R)-3-Hydroxyhexanoyl-[acyl-carrier protein] => trans-Hex-2-enoyl-[acp]. (3R)-3-Hydroxyhexanoyl-[acyl-carrier protein] <=> trans-Hex-2-enoyl-[acp] + H2O (R04954, EC 2.3.1.85, 4.2.1.-). Catalysed by fatty acid synthase, animal type: fasn; 3-hydroxyacyl-thioester dehydratase, animal type: 119973055.
Step 8: trans-Hex-2-enoyl-[acp] => Hexanoyl-[acp]. Hexanoyl-[acp] + NADP+ <=> trans-Hex-2-enoyl-[acp] + NADPH + H+ (R04956, EC 2.3.1.85, 1.3.1.-). Catalysed by fatty acid synthase, animal type: fasn; mitochondrial enoyl-[acyl-carrier protein] reductase / trans-2-enoyl-CoA reductase: mecr.
Step 9: Hexanoyl-[acp] + Malonyl-[acyl-carrier protein] => 3-Oxooctanoyl-[acp]. Hexanoyl-[acp] + Malonyl-[acyl-carrier protein] <=> 3-Oxooctanoyl-[acp] + CO2 + Acyl-carrier protein (R04957, EC 2.3.1.179, 2.3.1.85). Catalysed by fatty acid synthase, animal type: fasn; 3-oxoacyl-[acyl-carrier-protein] synthase II: oxsm.
Step 10: 3-Oxooctanoyl-[acp] => (3R)-3-Hydroxyoctanoyl-[acyl-carrier protein]. (3R)-3-Hydroxyoctanoyl-[acyl-carrier protein] + NADP+ <=> 3-Oxooctanoyl-[acp] + NADPH + H+ (R04536, EC 2.3.1.85). Catalysed by fatty acid synthase, animal type: fasn.
Step 11: (3R)-3-Hydroxyoctanoyl-[acyl-carrier protein] => trans-Oct-2-enoyl-[acp]. (3R)-3-Hydroxyoctanoyl-[acyl-carrier protein] <=> trans-Oct-2-enoyl-[acp] + H2O (R04537, EC 2.3.1.85, 4.2.1.-). Catalysed by fatty acid synthase, animal type: fasn; 3-hydroxyacyl-thioester dehydratase, animal type: 119973055.
Step 12: trans-Oct-2-enoyl-[acp] => Octanoyl-[acp]. Octanoyl-[acp] + NADP+ <=> trans-Oct-2-enoyl-[acp] + NADPH + H+ (R04959, EC 2.3.1.85, 1.3.1.-). Catalysed by fatty acid synthase, animal type: fasn; mitochondrial enoyl-[acyl-carrier protein] reductase / trans-2-enoyl-CoA reductase: mecr.
Step 13: Octanoyl-[acp] + Malonyl-[acyl-carrier protein] => 3-Oxodecanoyl-[acp]. Octanoyl-[acp] + Malonyl-[acyl-carrier protein] <=> 3-Oxodecanoyl-[acp] + CO2 + Acyl-carrier protein (R04960, EC 2.3.1.179, 2.3.1.85). Catalysed by fatty acid synthase, animal type: fasn; 3-oxoacyl-[acyl-carrier-protein] synthase II: oxsm.
Step 14: 3-Oxodecanoyl-[acp] => (3R)-3-Hydroxydecanoyl-[acyl-carrier protein]. (3R)-3-Hydroxydecanoyl-[acyl-carrier protein] + NADP+ <=> 3-Oxodecanoyl-[acp] + NADPH (R04534, EC 2.3.1.85). Catalysed by fatty acid synthase, animal type: fasn.
Step 15: (3R)-3-Hydroxydecanoyl-[acyl-carrier protein] => trans-Dec-2-enoyl-[acp]. (3R)-3-Hydroxydecanoyl-[acyl-carrier protein] <=> trans-Dec-2-enoyl-[acp] + H2O (R04535, EC 2.3.1.85, 4.2.1.-). Catalysed by fatty acid synthase, animal type: fasn; 3-hydroxyacyl-thioester dehydratase, animal type: 119973055.
Step 16: trans-Dec-2-enoyl-[acp] => Decanoyl-[acp]. Decanoyl-[acp] + NADP+ <=> trans-Dec-2-enoyl-[acp] + NADPH + H+ (R04962, EC 2.3.1.85, 1.3.1.-). Catalysed by fatty acid synthase, animal type: fasn; mitochondrial enoyl-[acyl-carrier protein] reductase / trans-2-enoyl-CoA reductase: mecr.
Step 17: Decanoyl-[acp] + Malonyl-[acyl-carrier protein] => 3-Oxododecanoyl-[acp]. Decanoyl-[acp] + Malonyl-[acyl-carrier protein] <=> 3-Oxododecanoyl-[acp] + CO2 + Acyl-carrier protein (R04963, EC 2.3.1.179, 2.3.1.85). Catalysed by fatty acid synthase, animal type: fasn; 3-oxoacyl-[acyl-carrier-protein] synthase II: oxsm.
Step 18: 3-Oxododecanoyl-[acp] => (3R)-3-Hydroxydodecanoyl-[acyl-carrier protein]. (3R)-3-Hydroxydodecanoyl-[acyl-carrier protein] + NADP+ <=> 3-Oxododecanoyl-[acp] + NADPH + H+ (R04964, EC 2.3.1.85). Catalysed by fatty acid synthase, animal type: fasn.
Step 19: (3R)-3-Hydroxydodecanoyl-[acyl-carrier protein] => trans-Dodec-2-enoyl-[acp]. (3R)-3-Hydroxydodecanoyl-[acyl-carrier protein] <=> trans-Dodec-2-enoyl-[acp] + H2O (R04965, EC 2.3.1.85, 4.2.1.-). Catalysed by fatty acid synthase, animal type: fasn; 3-hydroxyacyl-thioester dehydratase, animal type: 119973055.
Step 20: trans-Dodec-2-enoyl-[acp] => Dodecanoyl-[acyl-carrier protein]. Dodecanoyl-[acyl-carrier protein] + NADP+ <=> trans-Dodec-2-enoyl-[acp] + NADPH + H+ (R04725, EC 2.3.1.85, 1.3.1.-). Catalysed by fatty acid synthase, animal type: fasn; mitochondrial enoyl-[acyl-carrier protein] reductase / trans-2-enoyl-CoA reductase: mecr.
Step 21: Dodecanoyl-[acyl-carrier protein] + Malonyl-[acyl-carrier protein] => 3-Oxotetradecanoyl-[acp]. Dodecanoyl-[acyl-carrier protein] + Malonyl-[acyl-carrier protein] <=> 3-Oxotetradecanoyl-[acp] + CO2 + Acyl-carrier protein (R04726, EC 2.3.1.179, 2.3.1.85). Catalysed by fatty acid synthase, animal type: fasn; 3-oxoacyl-[acyl-carrier-protein] synthase II: oxsm.
Step 22: 3-Oxotetradecanoyl-[acp] => (3R)-3-Hydroxytetradecanoyl-[acyl-carrier protein]. (3R)-3-Hydroxytetradecanoyl-[acyl-carrier protein] + NADP+ <=> 3-Oxotetradecanoyl-[acp] + NADPH + H+ (R04566, EC 2.3.1.85). Catalysed by fatty acid synthase, animal type: fasn.
Step 23: (3R)-3-Hydroxytetradecanoyl-[acyl-carrier protein] => trans-Tetradec-2-enoyl-[acp]. (3R)-3-Hydroxytetradecanoyl-[acyl-carrier protein] <=> trans-Tetradec-2-enoyl-[acp] + H2O (R04568, EC 2.3.1.85, 4.2.1.-). Catalysed by fatty acid synthase, animal type: fasn; 3-hydroxyacyl-thioester dehydratase, animal type: 119973055.
Step 24: trans-Tetradec-2-enoyl-[acp] => Tetradecanoyl-[acp]. Tetradecanoyl-[acp] + NADP+ <=> trans-Tetradec-2-enoyl-[acp] + NADPH + H+ (R04967, EC 2.3.1.85, 1.3.1.-). Catalysed by fatty acid synthase, animal type: fasn; mitochondrial enoyl-[acyl-carrier protein] reductase / trans-2-enoyl-CoA reductase: mecr.
Step 25: Tetradecanoyl-[acp] + Malonyl-[acyl-carrier protein] => 3-Oxohexadecanoyl-[acp]. Tetradecanoyl-[acp] + Malonyl-[acyl-carrier protein] <=> 3-Oxohexadecanoyl-[acp] + CO2 + Acyl-carrier protein (R04968, EC 2.3.1.179, 2.3.1.85). Catalysed by fatty acid synthase, animal type: fasn; 3-oxoacyl-[acyl-carrier-protein] synthase II: oxsm.
Step 26: 3-Oxohexadecanoyl-[acp] => (3R)-3-Hydroxypalmitoyl-[acyl-carrier protein]. (3R)-3-Hydroxypalmitoyl-[acyl-carrier protein] + NADP+ <=> 3-Oxohexadecanoyl-[acp] + NADPH + H+ (R04543, EC 2.3.1.85). Catalysed by fatty acid synthase, animal type: fasn.
Step 27: (3R)-3-Hydroxypalmitoyl-[acyl-carrier protein] => trans-Hexadec-2-enoyl-[acp]. (3R)-3-Hydroxypalmitoyl-[acyl-carrier protein] <=> trans-Hexadec-2-enoyl-[acp] + H2O (R04544, EC 2.3.1.85, 4.2.1.-). Catalysed by fatty acid synthase, animal type: fasn; 3-hydroxyacyl-thioester dehydratase, animal type: 119973055.
Step 28: trans-Hexadec-2-enoyl-[acp] => Hexadecanoyl-[acp]. Hexadecanoyl-[acp] + NADP+ <=> trans-Hexadec-2-enoyl-[acp] + NADPH + H+ (R04970, EC 2.3.1.85, 1.3.1.-). Catalysed by fatty acid synthase, animal type: fasn; mitochondrial enoyl-[acyl-carrier protein] reductase / trans-2-enoyl-CoA reductase: mecr.

## beta-Oxidation (module M00087, complete in this genome)
Step 1: Palmitoyl-CoA => trans-Hexadec-2-enoyl-CoA. Palmitoyl-CoA + FAD <=> trans-Hexadec-2-enoyl-CoA + FADH2 (R01279, EC 1.3.3.6, 1.3.8.7, 1.3.8.8, 1.3.8.9). Catalysed by acyl-CoA oxidase: acox1 (119953265), acox3 (119963286); acyl-CoA dehydrogenase: acadm (119964314); long-chain-acyl-CoA dehydrogenase: acadl (119958154); very long chain acyl-CoA dehydrogenase: acadvl (119958408), 119976430.
Step 2: trans-Hexadec-2-enoyl-CoA <=> (S)-3-Hydroxyhexadecanoyl-CoA. (S)-3-Hydroxyhexadecanoyl-CoA <=> trans-Hexadec-2-enoyl-CoA + H2O (R04738, EC 4.2.1.17). Catalysed by enoyl-CoA hydratase: echs1 (119956078); enoyl-CoA hydratase / long-chain 3-hydroxyacyl-CoA dehydrogenase: 119967472.
Step 3: (S)-3-Hydroxyhexadecanoyl-CoA <=> 3-Oxopalmitoyl-CoA. (S)-3-Hydroxyhexadecanoyl-CoA + NAD+ <=> 3-Oxopalmitoyl-CoA + NADH + H+ (R04737, EC 1.1.1.211, 1.1.1.35). Catalysed by 3-hydroxyacyl-CoA dehydrogenase: hadh (119963492); enoyl-CoA hydratase / long-chain 3-hydroxyacyl-CoA dehydrogenase: 119967472.
Step 4: 3-Oxopalmitoyl-CoA <=> Tetradecanoyl-CoA + Acetyl-CoA. Tetradecanoyl-CoA + Acetyl-CoA <=> CoA + 3-Oxopalmitoyl-CoA (R03991, EC 2.3.1.16). Catalysed by acetyl-CoA acyltransferase 2: acaa2 (119962640); acetyl-CoA acyltransferase: hadhb (119967473); acetyl-CoA acyltransferase 1: acaa1 (119966596).
Step 5: Tetradecanoyl-CoA => trans-Tetradec-2-enoyl-CoA. Tetradecanoyl-CoA + FAD <=> trans-Tetradec-2-enoyl-CoA + FADH2 (R03990, EC 1.3.3.6, 1.3.8.7, 1.3.8.8, 1.3.8.9). Catalysed by acyl-CoA oxidase: acox1, acox3; acyl-CoA dehydrogenase: acadm; long-chain-acyl-CoA dehydrogenase: acadl; very long chain acyl-CoA dehydrogenase: acadvl, 119976430.
Step 6: trans-Tetradec-2-enoyl-CoA <=> (S)-3-Hydroxytetradecanoyl-CoA. (S)-3-Hydroxytetradecanoyl-CoA <=> trans-Tetradec-2-enoyl-CoA + H2O (R04740, EC 4.2.1.17). Catalysed by enoyl-CoA hydratase: echs1; enoyl-CoA hydratase / long-chain 3-hydroxyacyl-CoA dehydrogenase: 119967472.
Step 7: (S)-3-Hydroxytetradecanoyl-CoA <=> 3-Oxotetradecanoyl-CoA. (S)-3-Hydroxytetradecanoyl-CoA + NAD+ <=> 3-Oxotetradecanoyl-CoA + NADH (R04739, EC 1.1.1.211, 1.1.1.35). Catalysed by 3-hydroxyacyl-CoA dehydrogenase: hadh; enoyl-CoA hydratase / long-chain 3-hydroxyacyl-CoA dehydrogenase: 119967472.
Step 8: 3-Oxotetradecanoyl-CoA <=> Lauroyl-CoA + Acetyl-CoA. Lauroyl-CoA + Acetyl-CoA <=> CoA + 3-Oxotetradecanoyl-CoA (R03858, EC 2.3.1.16). Catalysed by acetyl-CoA acyltransferase 2: acaa2; acetyl-CoA acyltransferase: hadhb; acetyl-CoA acyltransferase 1: acaa1.
Step 9: Lauroyl-CoA => 2-trans-Dodecenoyl-CoA. Lauroyl-CoA + FAD <=> 2-trans-Dodecenoyl-CoA + FADH2 (R03857, EC 1.3.3.6, 1.3.8.7, 1.3.8.8). Catalysed by acyl-CoA oxidase: acox1, acox3; acyl-CoA dehydrogenase: acadm; long-chain-acyl-CoA dehydrogenase: acadl.
Step 10: 2-trans-Dodecenoyl-CoA <=> (S)-3-Hydroxydodecanoyl-CoA. (S)-3-Hydroxydodecanoyl-CoA <=> 2-trans-Dodecenoyl-CoA + H2O (R04170, EC 4.2.1.17). Catalysed by enoyl-CoA hydratase: echs1; enoyl-CoA hydratase / long-chain 3-hydroxyacyl-CoA dehydrogenase: 119967472.
Step 11: (S)-3-Hydroxydodecanoyl-CoA <=> 3-Oxododecanoyl-CoA. (S)-3-Hydroxydodecanoyl-CoA + NAD+ <=> 3-Oxododecanoyl-CoA + NADH + H+ (R04741, EC 1.1.1.211, 1.1.1.35). Catalysed by 3-hydroxyacyl-CoA dehydrogenase: hadh; enoyl-CoA hydratase / long-chain 3-hydroxyacyl-CoA dehydrogenase: 119967472.
Step 12: 3-Oxododecanoyl-CoA <=> Decanoyl-CoA + Acetyl-CoA. Decanoyl-CoA + Acetyl-CoA <=> CoA + 3-Oxododecanoyl-CoA (R04742, EC 2.3.1.16). Catalysed by acetyl-CoA acyltransferase 2: acaa2; acetyl-CoA acyltransferase: hadhb; acetyl-CoA acyltransferase 1: acaa1.
Step 13: Decanoyl-CoA => trans-Dec-2-enoyl-CoA. Decanoyl-CoA + FAD <=> trans-Dec-2-enoyl-CoA + FADH2 (R04754, EC 1.3.3.6, 1.3.8.7, 1.3.8.8). Catalysed by acyl-CoA oxidase: acox1, acox3; acyl-CoA dehydrogenase: acadm; long-chain-acyl-CoA dehydrogenase: acadl.
Step 14: trans-Dec-2-enoyl-CoA <=> (S)-Hydroxydecanoyl-CoA. (S)-Hydroxydecanoyl-CoA <=> trans-Dec-2-enoyl-CoA + H2O (R04744, EC 4.2.1.17). Catalysed by enoyl-CoA hydratase: echs1; enoyl-CoA hydratase / long-chain 3-hydroxyacyl-CoA dehydrogenase: 119967472.
Step 15: (S)-Hydroxydecanoyl-CoA <=> 3-Oxodecanoyl-CoA. (S)-Hydroxydecanoyl-CoA + NAD+ <=> 3-Oxodecanoyl-CoA + NADH + H+ (R04743, EC 1.1.1.211, 1.1.1.35). Catalysed by 3-hydroxyacyl-CoA dehydrogenase: hadh; enoyl-CoA hydratase / long-chain 3-hydroxyacyl-CoA dehydrogenase: 119967472.
Step 16: 3-Oxodecanoyl-CoA <=> Octanoyl-CoA + Acetyl-CoA. Octanoyl-CoA + Acetyl-CoA <=> CoA + 3-Oxodecanoyl-CoA (R03778, EC 2.3.1.16). Catalysed by acetyl-CoA acyltransferase 2: acaa2; acetyl-CoA acyltransferase: hadhb; acetyl-CoA acyltransferase 1: acaa1.
Step 17: Octanoyl-CoA => trans-Oct-2-enoyl-CoA. Octanoyl-CoA + FAD <=> trans-Oct-2-enoyl-CoA + FADH2 (R03777, EC 1.3.3.6, 1.3.8.7, 1.3.8.8). Catalysed by acyl-CoA oxidase: acox1, acox3; acyl-CoA dehydrogenase: acadm; long-chain-acyl-CoA dehydrogenase: acadl.
Step 18: trans-Oct-2-enoyl-CoA <=> (S)-3-Hydroxyoctanoyl-CoA. (S)-3-Hydroxyoctanoyl-CoA <=> trans-Oct-2-enoyl-CoA + H2O (R04746, EC 4.2.1.17). Catalysed by enoyl-CoA hydratase: echs1; enoyl-CoA hydratase / long-chain 3-hydroxyacyl-CoA dehydrogenase: 119967472.
Step 19: (S)-3-Hydroxyoctanoyl-CoA <=> 3-Oxooctanoyl-CoA. (S)-3-Hydroxyoctanoyl-CoA + NAD+ <=> 3-Oxooctanoyl-CoA + NADH + H+ (R04745, EC 1.1.1.211, 1.1.1.35). Catalysed by 3-hydroxyacyl-CoA dehydrogenase: hadh; enoyl-CoA hydratase / long-chain 3-hydroxyacyl-CoA dehydrogenase: 119967472.
Step 20: 3-Oxooctanoyl-CoA <=> Hexanoyl-CoA + Acetyl-CoA. Hexanoyl-CoA + Acetyl-CoA <=> CoA + 3-Oxooctanoyl-CoA (R04747, EC 2.3.1.16). Catalysed by acetyl-CoA acyltransferase 2: acaa2; acetyl-CoA acyltransferase: hadhb; acetyl-CoA acyltransferase 1: acaa1.
Step 21: Hexanoyl-CoA => trans-Hex-2-enoyl-CoA. Hexanoyl-CoA + FAD <=> trans-Hex-2-enoyl-CoA + FADH2 (R04751, EC 1.3.3.6, 1.3.8.1, 1.3.8.5, 1.3.8.7, 1.3.8.8). Catalysed by acyl-CoA oxidase: acox1, acox3; butyryl-CoA dehydrogenase: acads (119963060); acyl-CoA dehydrogenase: acadm; long-chain-acyl-CoA dehydrogenase: acadl; short-chain 2-methylacyl-CoA dehydrogenase: acadsb (119950698).
Step 22: trans-Hex-2-enoyl-CoA <=> (S)-Hydroxyhexanoyl-CoA. (S)-Hydroxyhexanoyl-CoA <=> trans-Hex-2-enoyl-CoA + H2O (R04749, EC 4.2.1.17). Catalysed by enoyl-CoA hydratase: echs1; enoyl-CoA hydratase / long-chain 3-hydroxyacyl-CoA dehydrogenase: 119967472.
Step 23: (S)-Hydroxyhexanoyl-CoA <=> 3-Oxohexanoyl-CoA. (S)-Hydroxyhexanoyl-CoA + NAD+ <=> 3-Oxohexanoyl-CoA + NADH + H+ (R04748, EC 1.1.1.211, 1.1.1.35). Catalysed by 3-hydroxyacyl-CoA dehydrogenase: hadh; enoyl-CoA hydratase / long-chain 3-hydroxyacyl-CoA dehydrogenase: 119967472.
Step 24: 3-Oxohexanoyl-CoA <=> Butanoyl-CoA + Acetyl-CoA. Acetyl-CoA + Butanoyl-CoA <=> CoA + 3-Oxohexanoyl-CoA (R01177, EC 2.3.1.16, 2.3.1.9). Catalysed by acetyl-CoA C-acetyltransferase: acat2 (119969093), acat1 (119977284); acetyl-CoA acyltransferase 2: acaa2; acetyl-CoA acyltransferase: hadhb; acetyl-CoA acyltransferase 1: acaa1.
Step 25: Butanoyl-CoA <=> Crotonoyl-CoA. Butanoyl-CoA + FAD <=> FADH2 + Crotonoyl-CoA (R01175, EC 1.3.3.6, 1.3.8.1, 1.3.8.7). Catalysed by acyl-CoA oxidase: acox1, acox3; butyryl-CoA dehydrogenase: acads; acyl-CoA dehydrogenase: acadm; short-chain 2-methylacyl-CoA dehydrogenase: acadsb.
Step 26: Crotonoyl-CoA <=> (S)-3-Hydroxybutanoyl-CoA. (S)-3-Hydroxybutanoyl-CoA <=> Crotonoyl-CoA + H2O (R03026, EC 4.2.1.17). Catalysed by enoyl-CoA hydratase: echs1; enoyl-CoA hydratase / long-chain 3-hydroxyacyl-CoA dehydrogenase: 119967472.
Step 27: (S)-3-Hydroxybutanoyl-CoA <=> Acetoacetyl-CoA. (S)-3-Hydroxybutanoyl-CoA + NAD+ <=> Acetoacetyl-CoA + NADH + H+ (R01975, EC 1.1.1.35). Catalysed by 3-hydroxyacyl-CoA dehydrogenase: hadh.
Step 28: Acetoacetyl-CoA <=> Acetyl-CoA. 2 Acetyl-CoA <=> CoA + Acetoacetyl-CoA (R00238, EC 2.3.1.16, 2.3.1.9). Catalysed by acetyl-CoA C-acetyltransferase: acat2, acat1; acetyl-CoA acyltransferase 2: acaa2; acetyl-CoA acyltransferase: hadhb; acetyl-CoA acyltransferase 1: acaa1.

## Fatty acid elongation in mitochondria (module M00085, complete in this genome)
Step 1: Acyl-CoA + Acetyl-CoA => 3-Oxoacyl-CoA. Acyl-CoA + Acetyl-CoA <=> CoA + 3-Oxoacyl-CoA (R00391, EC 2.3.1.16). Catalysed by acetyl-CoA acyltransferase 2: acaa2; acetyl-CoA acyltransferase: hadhb.
Step 2: 3-Oxoacyl-CoA => (3S)-3-Hydroxyacyl-CoA. (3S)-3-Hydroxyacyl-CoA + NAD+ <=> 3-Oxoacyl-CoA + NADH + H+ (R01778, EC 1.1.1.211, 1.1.1.35). Catalysed by 3-hydroxyacyl-CoA dehydrogenase: hadh; enoyl-CoA hydratase / long-chain 3-hydroxyacyl-CoA dehydrogenase: 119967472.
Step 3: (3S)-3-Hydroxyacyl-CoA => trans-2,3-Dehydroacyl-CoA. (3S)-3-Hydroxyacyl-CoA <=> trans-2,3-Dehydroacyl-CoA + H2O (R02685, EC 4.2.1.17). Catalysed by enoyl-CoA hydratase: echs1; enoyl-CoA hydratase / long-chain 3-hydroxyacyl-CoA dehydrogenase: 119967472.
Step 4: trans-2,3-Dehydroacyl-CoA => Acyl-CoA. Acyl-CoA + NADP+ <=> trans-2,3-Dehydroacyl-CoA + NADPH + H+ (R07162, EC 1.3.1.38). Catalysed by mitochondrial enoyl-[acyl-carrier protein] reductase / trans-2-enoyl-CoA reductase: mecr.
Step 5: From the substrate of step 1: Butanoyl-CoA + Acetyl-CoA <=> 3-Oxohexanoyl-CoA. Reaction R01177 (acat2, acat1, acaa2, hadhb, acaa1), as in step 24 of module M00087.
Step 6: 3-Oxohexanoyl-CoA <=> (S)-Hydroxyhexanoyl-CoA. Reaction R04748 (hadh, 119967472), as in step 23 of module M00087.
Step 7: (S)-Hydroxyhexanoyl-CoA <=> trans-Hex-2-enoyl-CoA. Reaction R04749 (echs1, 119967472), as in step 22 of module M00087.
Step 8: trans-Hex-2-enoyl-CoA => Hexanoyl-CoA. trans-Hex-2-enoyl-CoA + NADPH + H+ <=> Hexanoyl-CoA + NADP+ (R06985, EC 1.3.1.38). Catalysed by mitochondrial enoyl-[acyl-carrier protein] reductase / trans-2-enoyl-CoA reductase: mecr.
Step 9: Hexanoyl-CoA + Acetyl-CoA <=> 3-Oxooctanoyl-CoA. Reaction R04747 (acaa2, hadhb, acaa1), as in step 20 of module M00087.
Step 10: 3-Oxooctanoyl-CoA <=> (S)-3-Hydroxyoctanoyl-CoA. Reaction R04745 (hadh, 119967472), as in step 19 of module M00087.
Step 11: (S)-3-Hydroxyoctanoyl-CoA <=> trans-Oct-2-enoyl-CoA. Reaction R04746 (echs1, 119967472), as in step 18 of module M00087.
Step 12: trans-Oct-2-enoyl-CoA => Octanoyl-CoA. Octanoyl-CoA + NADP+ <=> trans-Oct-2-enoyl-CoA + NADPH + H+ (R03776, EC 1.3.1.38). Catalysed by mitochondrial enoyl-[acyl-carrier protein] reductase / trans-2-enoyl-CoA reductase: mecr.
Step 13: Octanoyl-CoA + Acetyl-CoA <=> 3-Oxodecanoyl-CoA. Reaction R03778 (acaa2, hadhb, acaa1), as in step 16 of module M00087.
Step 14: 3-Oxodecanoyl-CoA <=> (S)-Hydroxydecanoyl-CoA. Reaction R04743 (hadh, 119967472), as in step 15 of module M00087.
Step 15: (S)-Hydroxydecanoyl-CoA <=> trans-Dec-2-enoyl-CoA. Reaction R04744 (echs1, 119967472), as in step 14 of module M00087.
Step 16: trans-Dec-2-enoyl-CoA => Decanoyl-CoA. Decanoyl-CoA + NADP+ <=> trans-Dec-2-enoyl-CoA + NADPH + H+ (R04753, EC 1.3.1.38). Catalysed by mitochondrial enoyl-[acyl-carrier protein] reductase / trans-2-enoyl-CoA reductase: mecr.
Step 17: Decanoyl-CoA + Acetyl-CoA <=> 3-Oxododecanoyl-CoA. Reaction R04742 (acaa2, hadhb, acaa1), as in step 12 of module M00087.
Step 18: 3-Oxododecanoyl-CoA <=> (S)-3-Hydroxydodecanoyl-CoA. Reaction R04741 (hadh, 119967472), as in step 11 of module M00087.
Step 19: (S)-3-Hydroxydodecanoyl-CoA <=> 2-trans-Dodecenoyl-CoA. Reaction R04170 (echs1, 119967472), as in step 10 of module M00087.
Step 20: 2-trans-Dodecenoyl-CoA => Lauroyl-CoA. Lauroyl-CoA + NADP+ <=> 2-trans-Dodecenoyl-CoA + NADPH + H+ (R03856, EC 1.3.1.38). Catalysed by mitochondrial enoyl-[acyl-carrier protein] reductase / trans-2-enoyl-CoA reductase: mecr.
Step 21: Lauroyl-CoA + Acetyl-CoA <=> 3-Oxotetradecanoyl-CoA. Reaction R03858 (acaa2, hadhb, acaa1), as in step 8 of module M00087.
Step 22: 3-Oxotetradecanoyl-CoA <=> (S)-3-Hydroxytetradecanoyl-CoA. Reaction R04739 (hadh, 119967472), as in step 7 of module M00087.
Step 23: (S)-3-Hydroxytetradecanoyl-CoA <=> trans-Tetradec-2-enoyl-CoA. Reaction R04740 (echs1, 119967472), as in step 6 of module M00087.
Step 24: trans-Tetradec-2-enoyl-CoA => Tetradecanoyl-CoA. Tetradecanoyl-CoA + NADP+ <=> trans-Tetradec-2-enoyl-CoA + NADPH + H+ (R03989, EC 1.3.1.38). Catalysed by mitochondrial enoyl-[acyl-carrier protein] reductase / trans-2-enoyl-CoA reductase: mecr.
Step 25: Tetradecanoyl-CoA + Acetyl-CoA <=> 3-Oxopalmitoyl-CoA. Reaction R03991 (acaa2, hadhb, acaa1), as in step 4 of module M00087.
Step 26: 3-Oxopalmitoyl-CoA <=> (S)-3-Hydroxyhexadecanoyl-CoA. Reaction R04737 (hadh, 119967472), as in step 3 of module M00087.
Step 27: (S)-3-Hydroxyhexadecanoyl-CoA <=> trans-Hexadec-2-enoyl-CoA. Reaction R04738 (echs1, 119967472), as in step 2 of module M00087.
Step 28: trans-Hexadec-2-enoyl-CoA => Palmitoyl-CoA. Palmitoyl-CoA + NADP+ <=> trans-Hexadec-2-enoyl-CoA + NADPH + H+ (R01278, EC 1.3.1.38). Catalysed by mitochondrial enoyl-[acyl-carrier protein] reductase / trans-2-enoyl-CoA reductase: mecr.

## beta-Oxidation, peroxisome, VLCFA (module M00861, complete in this genome)
Step 1: (6Z,9Z,12Z,15Z,18Z,21Z)-Tetracosahexaenoyl-CoA => (2E,6Z,9Z,12Z,15Z,18Z,21Z)-Tetracosaheptaenoyl-CoA. (6Z,9Z,12Z,15Z,18Z,21Z)-Tetracosahexaenoyl-CoA + Oxygen <=> (2E,6Z,9Z,12Z,15Z,18Z,21Z)-Tetracosaheptaenoyl-CoA + Hydrogen peroxide (R07934, EC 1.3.3.6). Catalysed by acyl-CoA oxidase: acox1, acox3.
Step 2: (2E,6Z,9Z,12Z,15Z,18Z,21Z)-Tetracosaheptaenoyl-CoA => (3R,6Z,9Z,12Z,15Z,18Z,21Z)-3-Hydroxytetracosahexaenoyl-CoA. (3R,6Z,9Z,12Z,15Z,18Z,21Z)-3-Hydroxytetracosahexaenoyl-CoA <=> (2E,6Z,9Z,12Z,15Z,18Z,21Z)-Tetracosaheptaenoyl-CoA + H2O (R07935, EC 4.2.1.119). Catalysed by (3R)-3-hydroxyacyl-CoA dehydrogenase / 3a,7a,12a-trihydroxy-5b-cholest-24-enoyl-CoA hydratase / enoyl-CoA hydratase 2: hsd17b4 (119970431).
Step 3: (3R,6Z,9Z,12Z,15Z,18Z,21Z)-3-Hydroxytetracosahexaenoyl-CoA => (6Z,9Z,12Z,15Z,18Z,21Z)-3-Oxotetracosahexaenoyl-CoA. (3R,6Z,9Z,12Z,15Z,18Z,21Z)-3-Hydroxytetracosahexaenoyl-CoA + NAD+ <=> (6Z,9Z,12Z,15Z,18Z,21Z)-3-Oxotetracosahexaenoyl-CoA + NADH + H+ (R07936, EC 1.1.1.-). Catalysed by (3R)-3-hydroxyacyl-CoA dehydrogenase / 3a,7a,12a-trihydroxy-5b-cholest-24-enoyl-CoA hydratase / enoyl-CoA hydratase 2: hsd17b4.
Step 4: (6Z,9Z,12Z,15Z,18Z,21Z)-3-Oxotetracosahexaenoyl-CoA => (4Z,7Z,10Z,13Z,16Z,19Z)-Docosahexaenoyl-CoA. (4Z,7Z,10Z,13Z,16Z,19Z)-Docosahexaenoyl-CoA + Acetyl-CoA <=> CoA + (6Z,9Z,12Z,15Z,18Z,21Z)-3-Oxotetracosahexaenoyl-CoA (R07937, EC 2.3.1.16, 2.3.1.176). Catalysed by acetyl-CoA acyltransferase 1: acaa1; sterol carrier protein 2: scp2a (119964633).
Step 5: New starting compound: (6Z,9Z,12Z,15Z,18Z)-Tetracosapentaenoyl-CoA => (2E,6Z,9Z,12Z,15Z,18Z)-Tetracosahexaenoyl-CoA. (6Z,9Z,12Z,15Z,18Z)-Tetracosapentaenoyl-CoA + Oxygen <=> (2E,6Z,9Z,12Z,15Z,18Z)-Tetracosahexaenoyl-CoA + Hydrogen peroxide (R07950, EC 1.3.3.6). Catalysed by acyl-CoA oxidase: acox1, acox3.
Step 6: (2E,6Z,9Z,12Z,15Z,18Z)-Tetracosahexaenoyl-CoA => (3R,6Z,9Z,12Z,15Z,18Z)-3-Hydroxytetracosapentaenoyl-CoA. (3R,6Z,9Z,12Z,15Z,18Z)-3-Hydroxytetracosapentaenoyl-CoA <=> (2E,6Z,9Z,12Z,15Z,18Z)-Tetracosahexaenoyl-CoA + H2O (R07951, EC 4.2.1.119). Catalysed by (3R)-3-hydroxyacyl-CoA dehydrogenase / 3a,7a,12a-trihydroxy-5b-cholest-24-enoyl-CoA hydratase / enoyl-CoA hydratase 2: hsd17b4.
Step 7: (3R,6Z,9Z,12Z,15Z,18Z)-3-Hydroxytetracosapentaenoyl-CoA => (6Z,9Z,12Z,15Z,18Z)-3-Oxotetracosapentaenoyl-CoA. (3R,6Z,9Z,12Z,15Z,18Z)-3-Hydroxytetracosapentaenoyl-CoA + NAD+ <=> (6Z,9Z,12Z,15Z,18Z)-3-Oxotetracosapentaenoyl-CoA + NADH + H+ (R07952, EC 1.1.1.-). Catalysed by (3R)-3-hydroxyacyl-CoA dehydrogenase / 3a,7a,12a-trihydroxy-5b-cholest-24-enoyl-CoA hydratase / enoyl-CoA hydratase 2: hsd17b4.
Step 8: (6Z,9Z,12Z,15Z,18Z)-3-Oxotetracosapentaenoyl-CoA => (4Z,7Z,10Z,13Z,16Z)-Docosapentaenoyl-CoA. (4Z,7Z,10Z,13Z,16Z)-Docosapentaenoyl-CoA + Acetyl-CoA <=> CoA + (6Z,9Z,12Z,15Z,18Z)-3-Oxotetracosapentaenoyl-CoA (R07953, EC 2.3.1.16, 2.3.1.176). Catalysed by acetyl-CoA acyltransferase 1: acaa1; sterol carrier protein 2: scp2a.

## Fatty acid biosynthesis, initiation (module M00082, complete in this genome)
Step 1: Acetyl-CoA => Malonyl-CoA. ATP + Acetyl-CoA + HCO3- <=> ADP + Orthophosphate + Malonyl-CoA (R00742, EC 6.4.1.2). Catalysed by acetyl-CoA carboxylase / biotin carboxylase 1: acaca (119974921).
Step 2: Malonyl-CoA => Malonyl-[acyl-carrier protein]. Malonyl-CoA + Acyl-carrier protein <=> CoA + Malonyl-[acyl-carrier protein] (R01626, EC 2.3.1.85). Catalysed by fatty acid synthase, animal type: fasn.
Step 3: From the substrate of step 1: Acetyl-CoA => Acetyl-[acyl-carrier protein]. Acetyl-CoA + Acyl-carrier protein <=> CoA + Acetyl-[acyl-carrier protein] (R01624, EC 2.3.1.85). Catalysed by fatty acid synthase, animal type: fasn.
Step 4: Acetyl-[acyl-carrier protein] + Malonyl-[acyl-carrier protein] => Acetoacetyl-[acp]. Reaction R04355 (fasn, oxsm), as in step 1 of module M00083.

## Further reactions
  Hexadecanoic acid => Palmitoyl-CoA. ATP + Hexadecanoic acid + CoA <=> AMP + Palmitoyl-CoA + Diphosphate (R01280, EC 6.2.1.3). Catalysed by long-chain-fatty-acid---CoA ligase: acsl4a (119952058), 119965327, 119970675, acsl3a (119976806), acsl5 (119979391); long-chain-fatty-acid---CoA ligase: acsbg2 (119952979), 119962748.
  Hexadecanoyl-[acp] => Hexadecanoic acid. Hexadecanoyl-[acp] + H2O <=> Acyl-carrier protein + Hexadecanoic acid (R01706, EC 2.3.1.85). Catalysed by fatty acid synthase, animal type: fasn.
  Hexadecanoyl-[acp] => 3-Oxostearoyl-[acp]. Hexadecanoyl-[acp] + Malonyl-[acyl-carrier protein] <=> 3-Oxostearoyl-[acp] + Acyl-carrier protein + CO2 (R07762, EC 2.3.1.179, 2.3.1.199). Catalysed by 3-oxoacyl-[acyl-carrier-protein] synthase II: oxsm; elongation of very long chain fatty acids protein 6: 119956069, elovl6 (119963292).
  Palmitoyl-CoA => Hexadecanoic acid. Palmitoyl-CoA + H2O <=> CoA + Hexadecanoic acid (R01274, EC 3.1.2.22). Catalysed by palmitoyl-protein thioesterase: 119967572, ppt1 (119967578).
  Palmitoyl-CoA => 3-Oxostearoyl-CoA. Malonyl-CoA + Palmitoyl-CoA <=> 3-Oxostearoyl-CoA + CoA + CO2 (R07758, EC 2.3.1.199). Catalysed by elongation of very long chain fatty acids protein 6: 119956069, elovl6.
  3-Oxostearoyl-CoA => 3-Hydroxyoctadecanoyl-CoA. 3-Oxostearoyl-CoA + NADPH + H+ <=> 3-Hydroxyoctadecanoyl-CoA + NADP+ (R07759, EC 1.1.1.330). Catalysed by 17beta-estradiol 17-dehydrogenase / very-long-chain 3-oxoacyl-CoA reductase: hsd20b2 (119958345), 119970958.
  3-Hydroxyoctadecanoyl-CoA => (2E)-Octadecenoyl-CoA. 3-Hydroxyoctadecanoyl-CoA <=> (2E)-Octadecenoyl-CoA + H2O (R07760, EC 4.2.1.134). Catalysed by very-long-chain (3R)-3-hydroxyacyl-CoA dehydratase: hacd2 (119962330), 119966418, hacd4 (119970273), hacd3 (119974491).
  (2E)-Octadecenoyl-CoA => Stearoyl-CoA. (2E)-Octadecenoyl-CoA + NADPH + H+ <=> Stearoyl-CoA + NADP+ (R07761, EC 1.3.1.93). Catalysed by very-long-chain enoyl-CoA reductase: 119957136.
  Linoleoyl-CoA => gamma-Linolenoyl-CoA. Linoleoyl-CoA + 2 Ferrocytochrome b5 + Oxygen + 2 H+ <=> gamma-Linolenoyl-CoA + 2 Ferricytochrome b5 + 2 H2O (R03814, EC 1.14.19.3). Catalysed by acyl-CoA 6-desaturase (Delta-6 desaturase): 119971718.
  (9Z,12Z,15Z)-Octadecatrienoyl-CoA => (6Z,9Z,12Z,15Z)-Octadecatetraenoyl-CoA. (9Z,12Z,15Z)-Octadecatrienoyl-CoA + 2 Ferrocytochrome b5 + Oxygen + 2 H+ <=> (6Z,9Z,12Z,15Z)-Octadecatetraenoyl-CoA + 2 Ferricytochrome b5 + 2 H2O (R07933, EC 1.14.19.3). Catalysed by acyl-CoA 6-desaturase (Delta-6 desaturase): 119971718.
  Oleoyl-CoA => (6Z,9Z)-Octadecadienoyl-CoA. Oleoyl-CoA + 2 Ferrocytochrome b5 + Oxygen + 2 H+ <=> (6Z,9Z)-Octadecadienoyl-CoA + 2 Ferricytochrome b5 + 2 H2O (R12167, EC 1.14.19.3). Catalysed by acyl-CoA 6-desaturase (Delta-6 desaturase): 119971718.
  L-Palmitoylcarnitine => Palmitoyl-CoA. Palmitoyl-CoA + L-Carnitine <=> CoA + L-Palmitoylcarnitine (R01923, EC 2.3.1.21). Catalysed by carnitine O-palmitoyltransferase 1, liver isoform: 119956435, cpt1ab (119971577); carnitine O-palmitoyltransferase 2: cpt2 (119964636).
  (9Z,12Z,15Z,18Z,21Z)-Tetracosapentaenoyl-CoA => (6Z,9Z,12Z,15Z,18Z,21Z)-Tetracosahexaenoyl-CoA. (9Z,12Z,15Z,18Z,21Z)-Tetracosapentaenoyl-CoA + 2 Ferrocytochrome b5 + Oxygen + 2 H+ <=> (6Z,9Z,12Z,15Z,18Z,21Z)-Tetracosahexaenoyl-CoA + 2 Ferricytochrome b5 + 2 H2O (R11110, EC 1.14.19.3). Catalysed by acyl-CoA 6-desaturase (Delta-6 desaturase): 119971718.
  (9Z,12Z,15Z,18Z)-Tetracosatetraenoyl-CoA => (6Z,9Z,12Z,15Z,18Z)-Tetracosapentaenoyl-CoA. (9Z,12Z,15Z,18Z)-Tetracosatetraenoyl-CoA + 2 Ferrocytochrome b5 + Oxygen + 2 H+ <=> (6Z,9Z,12Z,15Z,18Z)-Tetracosapentaenoyl-CoA + 2 Ferricytochrome b5 + 2 H2O (R11111, EC 1.14.19.3). Catalysed by acyl-CoA 6-desaturase (Delta-6 desaturase): 119971718.
  Icosenoyl-CoA => (8Z,11Z)-Icosadienoyl-CoA. Icosenoyl-CoA + 2 Ferrocytochrome b5 + Oxygen + 2 H+ <=> (8Z,11Z)-Icosadienoyl-CoA + 2 Ferricytochrome b5 + 2 H2O (R12168, EC 1.14.19.3). Catalysed by acyl-CoA 6-desaturase (Delta-6 desaturase): 119971718.
  (8Z,11Z)-Icosadienoyl-CoA => (5Z,8Z,11Z)-Icosatrienoyl-CoA. (8Z,11Z)-Icosadienoyl-CoA + 2 Ferrocytochrome b5 + Oxygen + 2 H+ <=> (5Z,8Z,11Z)-Icosatrienoyl-CoA + 2 Ferricytochrome b5 + 2 H2O (R12169, EC 1.14.19.44). Catalysed by acyl-CoA (8-3)-desaturase (Delta-5 desaturase): 119971717.
  (11Z,14Z,17Z)-Icosatrienoyl-CoA => (8Z,11Z,14Z,17Z)-Icosatetraenoyl-CoA. (11Z,14Z,17Z)-Icosatrienoyl-CoA + 2 Ferrocytochrome b5 + Oxygen + 2 H+ <=> (8Z,11Z,14Z,17Z)-Icosatetraenoyl-CoA + 2 Ferricytochrome b5 + 2 H2O (R12170, EC 1.14.19.3). Catalysed by acyl-CoA 6-desaturase (Delta-6 desaturase): 119971718.
  (8Z,11Z,14Z,17Z)-Icosatetraenoyl-CoA => (5Z,8Z,11Z,14Z,17Z)-Icosapentaenoyl-CoA. (8Z,11Z,14Z,17Z)-Icosatetraenoyl-CoA + 2 Ferrocytochrome b5 + Oxygen + 2 H+ <=> (5Z,8Z,11Z,14Z,17Z)-Icosapentaenoyl-CoA + 2 Ferricytochrome b5 + 2 H2O (R11060, EC 1.14.19.44). Catalysed by acyl-CoA (8-3)-desaturase (Delta-5 desaturase): 119971717.
  (11Z,14Z)-Icosadienoyl-CoA => 8,11,14-Eicosatrienoyl-CoA. (11Z,14Z)-Icosadienoyl-CoA + 2 Ferrocytochrome b5 + Oxygen + 2 H+ <=> 8,11,14-Eicosatrienoyl-CoA + 2 Ferricytochrome b5 + 2 H2O (R12171, EC 1.14.19.3). Catalysed by acyl-CoA 6-desaturase (Delta-6 desaturase): 119971718.
  8,11,14-Eicosatrienoyl-CoA => Arachidonyl-CoA. 8,11,14-Eicosatrienoyl-CoA + 2 Ferrocytochrome b5 + Oxygen + 2 H+ <=> Arachidonyl-CoA + 2 Ferricytochrome b5 + 2 H2O (R11059, EC 1.14.19.44). Catalysed by acyl-CoA (8-3)-desaturase (Delta-5 desaturase): 119971717.
  Malonate => Malonyl-CoA. ATP + Malonate + CoA <=> AMP + Diphosphate + Malonyl-CoA (R12300, EC 6.2.1.76, 6.2.1.-). Catalysed by malonyl-CoA/methylmalonyl-CoA synthetase: acsf3 (119971049).

## Other genes on the map
  elovl2 (119966012): elongation of very long chain fatty acids protein 2 [K10205; EC 2.3.1.199]
  119956155: elongation of very long chain fatty acids protein 5 [K10244; EC 2.3.1.199]
  elovl5 (119967649): elongation of very long chain fatty acids protein 5 [K10244; EC 2.3.1.199]
  elovl8b (119964517): elongation of very long chain fatty acids protein 4 [K10249; EC 2.3.1.199]
  elovl4a (119967152): elongation of very long chain fatty acids protein 4 [K10249; EC 2.3.1.199]
  elovl7a (119962834): elongation of very long chain fatty acids protein 7 [K10250; EC 2.3.1.199]
  hsd17b8 (119975698): 17beta-estradiol 17-dehydrogenase / 3alpha(17beta)-hydroxysteroid dehydrogenase (NAD+) / 3-oxoacyl-[acyl-carrier protein] reductase alpha subunit [K13370; EC 1.1.1.62, 1.1.1.239]

## Modules complete in this genome
  beta-Oxidation, acyl-CoA synthesis (M00086)
  Fatty acid elongation in endoplasmic reticulum (M00415)
  Fatty acid biosynthesis, initiation (M00082)
  Fatty acid biosynthesis, elongation (M00083)
  Fatty acid elongation in mitochondria (M00085)
  beta-Oxidation (M00087)
  beta-Oxidation, peroxisome, VLCFA (M00861)
